AAA027M14_SEED_model (joshamilton/Hamilton_acI_2017): Exchange and demand reactions
Organism: an organism or community that the file does not name
51 reactions.

Boundary reactions, extracellular_0, both ways: met-L-ala-L; L-Valine; Ala-Leu; Thyminose; Gly-Cys; Phosphate; Gly-Tyr; Sulfate; Spermidine; Glycerol-3-phosphate; Cys-Gly; ala-L-glu-L; gly-asp-L; Ala-His; Gly-Leu; D-Ribose; ala-L-asp-L; Maltohexaose; Ala-Gln; L-Isoleucine; D-Glucose; NH3; L-Arabinose; L-Leucine; HYXN; Fe2+; Cl-; BIOT; gly-glu-L; K+; Gly-Gln; gly-asn-L; Amylotriose; Cytosine; L-alanylglycine; Thiamin; Gly-Met; Uracil; Maltose; Gly-Phe; Urea; Putrescine; ala-L-Thr-L; gly-pro-L; Allantoin; Mg; fe3; H2O; CO2; O2.
Boundary reactions, cytosol_0, both ways: Biomass.